One subsystem of Path2Models BMID000000141197, a genome-scale metabolic model of Asticcacaulis excentricus (strain ATCC 15261 / DSM 4724 / VKM B-1370 / CB 48): 3 reactions and 5 genes.
The model assigns no subsystems; reactions are grouped by the KEGG pathway of their KEGG reaction, so a group may be only a fragment of its pathway. Arrows are two-way because the pipeline did not curate directions.

- H2O + perillyl aldehyde + NAD(+) <-> 2 H(+) + NADH(2-) + perillate in the intracellular. Aldehyde:NAD+ oxidoreductase (EC 1.2.1.3), encoded by Astex_1745 or Astex_2049 or Astex_2097.
- 3-Hydroxy-2,6-dimethyl-5-methylene-heptanoyl-CoA <-> trans-2-Methyl-5-isopropylhexa-2,5-dienoyl-CoA + H2O in the intracellular. trans-2-Methyl-5-isopropylhexa-2,5-dienoyl-CoA hydro-lyase (EC 4.2.1.17), encoded by Astex_1079 or Astex_2034.
- 3-Hydroxy-2,6-dimethyl-5-methylene-heptanoyl-CoA <-> cis-2-Methyl-5-isopropylhexa-2,5-dienoyl-CoA + H2O in the intracellular. cis-2-Methyl-5-isopropylhexa-2,5-dienoyl-CoA hydro-lyase (EC 4.2.1.17), encoded by Astex_1079 or Astex_2034.

Genes: Astex_1745, Astex_2049, Astex_2097, Astex_1079, Astex_2034

Subsystem: Limonene and pinene degradation